O-Antigen nucleotide sugar biosynthesis - Chryseobacterium sp. IHB B 17019
KEGG pathway cih00541
Organism: Chryseobacterium sp. IHB B 17019 (Prokaryotes > Bacteria > Bacteroidota > Chryseobacterium)
Derived from the reference map by orthology, which does not show that the pathway is active here.
Class: Metabolism > Glycan biosynthesis and metabolism

The O-antigen is a repetitive glycan polymer with a repeat unit of two to six sugar residues, and comprises the outermost and immunogenic domain of the lipopolysaccharide (map00540). Most of the sugar residues are derived from nucleotide sugars and the genes for their biosynthesis seem to be well conserved among Gram-negative bacterial species. They include UDP-sugars synthesized from Glc-1P via UDP-Glc or from GlcNAc-1P via UDP-GlcNAc, GDP-sugars synthesized from Fru-6P via GDP-Man, and dTDP-sugars and CDP-sugars synthesized from Glc-1P via dTDP-Glc and CDP-Glc, respectively. CMP-sugars are also synthesized from UDP-GlcNAc. The O-antigen nucleotide sugar biosynthesis genes often form gene clusters with glycosyltransferase genes and other processing genes such as for translocation and polymerization.

CMP-KDO biosynthesis, ribulose-5P => CMP-KDO (module M00063, complete in this genome):
1) D-Ribulose 5-phosphate <=> D-Arabinose 5-phosphate. D-Arabinose 5-phosphate <=> D-Ribulose 5-phosphate (R01530, EC 5.3.1.13). Catalysed by arabinose-5-phosphate isomerase: ATE47_08450.
2) D-Arabinose 5-phosphate => 3-Deoxy-D-manno-octulosonate 8-phosphate. 3-Deoxy-D-manno-octulosonate 8-phosphate + Orthophosphate <=> Phosphoenolpyruvate + D-Arabinose 5-phosphate + H2O (R03254, EC 2.5.1.55). Catalysed by 2-dehydro-3-deoxyphosphooctonate aldolase (KDO 8-P synthase): ATE47_07640.
3) 3-Deoxy-D-manno-octulosonate 8-phosphate => 3-Deoxy-D-manno-octulosonate. 3-Deoxy-D-manno-octulosonate 8-phosphate + H2O <=> 3-Deoxy-D-manno-octulosonate + Orthophosphate (R03350, EC 3.1.3.45). Catalysed by 3-deoxy-D-manno-octulosonate 8-phosphate phosphatase (KDO 8-P phosphatase): ATE47_17105.
4) 3-Deoxy-D-manno-octulosonate => CMP-3-deoxy-D-manno-octulosonate. CTP + 3-Deoxy-D-manno-octulosonate <=> Diphosphate + CMP-3-deoxy-D-manno-octulosonate (R03351, EC 2.7.7.38). Catalysed by 3-deoxy-manno-octulosonate cytidylyltransferase (CMP-KDO synthetase): ATE47_07725.

dTDP-L-Rha biosynthesis, Glc-1P => dTDP-L-Rha (module M00793, complete in this genome):
1) D-Glucose 1-phosphate => dTDP-glucose. dTTP + D-Glucose 1-phosphate <=> Diphosphate + dTDP-glucose (R02328, EC 2.7.7.24). Catalysed by glucose-1-phosphate thymidylyltransferase: ATE47_14515, ATE47_15475.
2) dTDP-glucose => dTDP-4-oxo-6-deoxy-D-glucose. dTDP-glucose <=> dTDP-4-oxo-6-deoxy-D-glucose + H2O (R06513, EC 4.2.1.46). Catalysed by dTDP-glucose 4,6-dehydratase: ATE47_15465.
3) dTDP-4-oxo-6-deoxy-D-glucose <=> dTDP-4-dehydro-beta-L-rhamnose (R06514, EC 5.1.3.13). Catalysed by dTDP-4-dehydrorhamnose 3,5-epimerase: ATE47_11240.
4) dTDP-4-dehydro-beta-L-rhamnose => dTDP-L-rhamnose. dTDP-L-rhamnose + NADP+ <=> dTDP-4-dehydro-beta-L-rhamnose + NADPH + H+ (R02777, EC 1.1.1.133). Catalysed by dTDP-4-dehydrorhamnose reductase: ATE47_18690.

UDP-L-FucNAc biosynthesis, UDP-GlcNAc => UDP-L-FucNAc (module M00923, complete in this genome):
1) UDP-N-acetyl-alpha-D-glucosamine => UDP-2-acetamido-2,6-dideoxy-beta-L-arabino-hexos-4-ulose. UDP-N-acetyl-alpha-D-glucosamine <=> UDP-2-acetamido-2,6-dideoxy-beta-L-arabino-hexos-4-ulose + H2O (R09697, EC 4.2.1.115). Catalysed by UDP-N-acetylglucosamine 4,6-dehydratase: ATE47_11280.
2) UDP-2-acetamido-2,6-dideoxy-beta-L-arabino-hexos-4-ulose <=> UDP-2-acetamido-2,6-dideoxy-beta-L-lyxo-4-hexulose (R12553, EC 1.1.1.367). Catalysed by UDP-2-acetamido-2,6-beta-L-arabino-hexul-4-ose reductase: ATE47_11270.
3) UDP-2-acetamido-2,6-dideoxy-beta-L-lyxo-4-hexulose => UDP-2-acetamido-2,6-dideoxy-beta-L-talose. UDP-2-acetamido-2,6-dideoxy-beta-L-lyxo-4-hexulose + NADPH + H+ <=> UDP-2-acetamido-2,6-dideoxy-beta-L-talose + NADP+ (R12552, EC 1.1.1.367). Catalysed by UDP-2-acetamido-2,6-beta-L-arabino-hexul-4-ose reductase: ATE47_11270.
4) UDP-2-acetamido-2,6-dideoxy-beta-L-talose <=> UDP-N-acetyl-beta-L-fucosamine (R10676, EC 5.1.3.28). Catalysed by UDP-N-acetyl-L-fucosamine synthase: ATE47_11260.

UDP-GalNAcA biosynthesis, UDP-GlcNAc => UDP-GalNAcA (module M01036, complete in this genome):
1) UDP-N-acetyl-alpha-D-glucosamine => UDP-N-acetyl-2-amino-2-deoxy-D-glucuronate. UDP-N-acetyl-alpha-D-glucosamine + 2 NAD+ + H2O <=> UDP-N-acetyl-2-amino-2-deoxy-D-glucuronate + 2 NADH + 2 H+ (R00421, EC 1.1.1.136). Catalysed by UDP-N-acetyl-D-glucosamine/UDP-N-acetyl-D-galactosamine dehydrogenase: ATE47_05565, ATE47_11385.
2) UDP-N-acetyl-2-amino-2-deoxy-D-glucuronate <=> UDP-N-acetyl-D-galactosaminuronic acid (R08706, EC 5.1.3.45). Catalysed by UDP-N-acetylglucosamine/UDP-N-acetyl-alpha-D-glucosaminouronate 4-epimerase: ATE47_05560.
3) From the substrate of step 1: UDP-N-acetyl-alpha-D-glucosamine <=> UDP-N-acetyl-D-galactosamine (R00418, EC 5.1.3.7). Catalysed by UDP-N-acetylglucosamine/UDP-N-acetyl-alpha-D-glucosaminouronate 4-epimerase: ATE47_05560.
4) UDP-N-acetyl-D-galactosamine => UDP-N-acetyl-D-galactosaminuronic acid. UDP-N-acetyl-D-galactosamine + 2 NAD+ + H2O <=> UDP-N-acetyl-D-galactosaminuronic acid + 2 NADH + 2 H+ (R06894, EC 1.1.1.-). Catalysed by UDP-N-acetyl-D-glucosamine/UDP-N-acetyl-D-galactosamine dehydrogenase: ATE47_05565, ATE47_11385.

UDP-ManNAc3NAcA biosynthesis, UDP-GlcNAc => UDP-ManNAc3NAcA (module M01035, partly present):
1) UDP-N-acetyl-alpha-D-glucosamine => UDP-N-acetyl-2-amino-2-deoxy-D-glucuronate. Reaction R00421 (ATE47_05565, ATE47_11385), as in step 1 of module M01036.
2) UDP-N-acetyl-2-amino-2-deoxy-D-glucuronate => UDP-2-acetamido-2-deoxy-alpha-D-ribo-hex-3-uluronate. UDP-N-acetyl-2-amino-2-deoxy-D-glucuronate + NAD+ <=> UDP-2-acetamido-2-deoxy-alpha-D-ribo-hex-3-uluronate + NADH + H+ (R10140, EC 1.1.1.335). Catalysed by UDP-N-acetyl-2-amino-2-deoxyglucuronate dehydrogenase: ATE47_11365.
3) UDP-2-acetamido-2-deoxy-alpha-D-ribo-hex-3-uluronate => UDP-2-acetamido-3-amino-2,3-dideoxy-alpha-D-glucuronate. UDP-2-acetamido-2-deoxy-alpha-D-ribo-hex-3-uluronate + L-Glutamate <=> UDP-2-acetamido-3-amino-2,3-dideoxy-alpha-D-glucuronate + 2-Oxoglutarate (R10141, EC 2.6.1.98). Catalysed by UDP-2-acetamido-2-deoxy-ribo-hexuluronate aminotransferase: ATE47_05260, ATE47_11375.
4) UDP-2-acetamido-3-amino-2,3-dideoxy-alpha-D-glucuronate => UDP-2,3-diacetamido-2,3-dideoxy-alpha-D-glucuronate. Acetyl-CoA + UDP-2-acetamido-3-amino-2,3-dideoxy-alpha-D-glucuronate <=> CoA + UDP-2,3-diacetamido-2,3-dideoxy-alpha-D-glucuronate (R10100, EC 2.3.1.201). Catalysed by UDP-2-acetamido-3-amino-2,3-dideoxy-glucuronate N-acetyltransferase: ATE47_11370.
5) UDP-2,3-diacetamido-2,3-dideoxy-alpha-D-glucuronate => UDP-2,3-diacetamido-2,3-dideoxy-alpha-D-mannuronate. Reaction R09600. No gene is listed for this step.

Further reactions:
UDP-glucose => UDP-glucuronate. UDP-glucose + H2O + 2 NAD+ <=> UDP-glucuronate + 2 NADH + 2 H+ (R00286, EC 1.1.1.22). Catalysed by UDPglucose 6-dehydrogenase: ATE47_15460.
dTDP-4-oxo-6-deoxy-D-glucose => dTDP-4-amino-4,6-dideoxy-D-galactose. dTDP-4-amino-4,6-dideoxy-D-galactose + 2-Oxoglutarate <=> dTDP-4-oxo-6-deoxy-D-glucose + L-Glutamate (R04438, EC 2.6.1.59). Catalysed by dTDP-4-amino-4,6-dideoxygalactose transaminase: ATE47_15545.
D-Mannose 1-phosphate <=> GDP-mannose. GTP + D-Mannose 1-phosphate <=> Diphosphate + GDP-mannose (R00885, EC 2.7.7.13). Catalysed by mannose-1-phosphate guanylyltransferase: ATE47_16830.

Compounds on the reference map, across all species:
UDP-glucose; UDP-N-acetyl-alpha-D-glucosamine; UDP-alpha-D-galactose; D-Fructose 6-phosphate; GDP-mannose; D-Glucose 1-phosphate; CMP-N-acetylneuraminate; UDP-glucuronate; UDP-N-acetyl-D-galactosamine; N-Acetylneuraminate; D-Mannose 6-phosphate; GDP-L-fucose; CDP-glucose; UDP-D-galacturonate; D-Mannose 1-phosphate; N-Acetyl-D-mannosamine; dTDP-4-dehydro-beta-L-rhamnose; dTDP-glucose; UDP-N-acetyl-D-mannosamine; CDP-4-dehydro-6-deoxy-D-glucose; GDP-4-dehydro-6-deoxy-D-mannose; CDP-abequose; UDP-L-iduronate; GDP-6-deoxy-D-talose; GDP-6-deoxy-D-mannose; dTDP-6-deoxy-beta-L-talose; dTDP-L-rhamnose; CDP-3,6-dideoxy-D-glucose; CDP-3,6-dideoxy-D-mannose; UDP-alpha-D-galactofuranose; dTDP-4-amino-4,6-dideoxy-D-glucose; CDP-4-dehydro-3,6-dideoxy-D-glucose; dTDP-4-amino-4,6-dideoxy-D-galactose; N-Acetyl-alpha-D-glucosamine 1-phosphate; UDP-N-acetyl-2-amino-2-deoxy-D-glucuronate; UDP-2-acetamido-4-dehydro-2,6-dideoxyglucose; UDP-2-acetamido-4-amino-2,4,6-trideoxy-alpha-D-glucose; dTDP-4-acetamido-4,6-dideoxy-D-glucose; UDP-N-acetyl-D-mannosaminouronate; dTDP-D-fucose; dTDP-4-oxo-6-deoxy-D-glucose; dTDP-3-oxo-6-deoxy-D-glucose; dTDP-3-amino-3,6-dideoxy-D-glucose; UDP-N-acetyl-D-galactosaminuronic acid; CDP-4-dehydro-3,6-dideoxy-D-glucose epimer; CDP-ascarylose; UDP-2,3-diacetamido-2,3-dideoxy-alpha-D-glucuronate; UDP-2,3-diacetamido-2,3-dideoxy-alpha-D-mannuronate; UDP-2-acetamido-2,6-dideoxy-beta-L-arabino-hexos-4-ulose; dTDP-3-amino-3,6-dideoxy-alpha-D-galactopyranose; dTDP-3-dehydro-6-deoxy-alpha-D-galactopyranose; UDP-4-amino-4,6-dideoxy-N-acetyl-beta-L-altrosamine; UDP-2,4-bis(acetamido)-2,4,6-trideoxy-beta-L-altropyranose; 2,4-Bis(acetamido)-2,4,6-trideoxy-beta-L-altropyranose; Pseudaminic acid; CMP-pseudaminic acid; dTDP-3-acetamido-3,6-dideoxy-alpha-D-galactopyranose; UDP-2-acetamido-3-amino-2,3-dideoxy-alpha-D-glucuronate; UDP-2-acetamido-2-deoxy-alpha-D-ribo-hex-3-uluronate; dTDP-4-acetamido-4,6-dideoxy-alpha-D-galactose; GDP-4-dehydro-3,6-dideoxy-alpha-D-mannose; GDP-beta-L-colitose; GDP-4-amino-4,6-dideoxy-alpha-D-mannose; GDP-4-acetamido-4,6-dideoxy-alpha-D-mannose; dTDP-alpha-D-fucofuranose; UDP-2-acetamido-2,6-dideoxy-beta-L-talose; UDP-2-acetamido-2,6-dideoxy-beta-L-lyxo-4-hexulose; UDP-N-acetyl-beta-L-fucosamine; UDP-2-acetamido-2-deoxy-alpha-D-galacturonamide; UDP-2,3-dideoxy-2-acetamido-3-acetamidino-alpha-D-mannuronic acid; UDP-2-acetamido-4-(D-alanylamino)-2,4,6-trideoxy-alpha-D-glucopyranose; UDP-2-acetamido-4-(D-alanylamino)-2,4,6-trideoxy-alpha-D-mannopyranose; 2-Acetamido-4-(D-alanylamino)-2,4,6-trideoxy-D-mannopyranose; 5-N-Acetyl-7-N-(D-alanyl)-legionaminic acid; CMP-5-N-acetyl-7-N-(D-alanyl)-legionaminic acid; UDP-2,4-diacetamido-2,4,6-trideoxy-beta-L-idose; UDP-2,4-diacetamido-2,4,6-trideoxy-beta-L-gulose; 2,4-Diacetamido-2,4,6-trideoxy-beta-L-gulose; 5,7-Diacetamido-3,5,7,9-tetradeoxy-L-glycero-D-galacto-non-2-ulosonic acid; CMP-5,7-diacetamido-3,5,7,9-tetradeoxy-L-glycero-D-galacto-non-2-ulosonic acid; dTDP-3-acetamido-3,6-dideoxy-alpha-D-glucose; UDP-2-acetamido-2,6-dideoxy-beta-L-mannose; UDP-2-acetamido-2,6-dideoxy-beta-L-glucose; UDP-2-acetamido-2,6-dideoxy-alpha-D-galactose; UDP-2-acetamido-2,6-dideoxy-alpha-D-glucose; UDP-2,6-dideoxy-2-acetamidino-beta-L-galactose; UDP-4-amino-4,6-dideoxy-N-acetyl-beta-L-idosamine; GDP-N-formyl-alpha-D-perosamine; UDP-2-acetamido-4-amino-2,4,6-trideoxy-D-galactose; UDP-2-acetamido-2-deoxy-L-altruronic acid

Modules complete in this genome:
CMP-KDO biosynthesis, ribulose-5P => CMP-KDO (M00063)
dTDP-L-Rha biosynthesis, Glc-1P => dTDP-L-Rha (M00793)
UDP-L-FucNAc biosynthesis, UDP-GlcNAc => UDP-L-FucNAc (M00923)
UDP-GalNAcA biosynthesis, UDP-GlcNAc => UDP-GalNAcA (M01036)
dTDP-D-Fuc4NAc biosynthesis, Glc-1P => dTDP-D-Fuc4NAc (M01025)

Related pathways:
Amino sugar and nucleotide sugar metabolism
